Vitamin B6 metabolism in Lacticaseibacillus paracasei
Subsystem of Lactobacillus paracasei strain DPC4536 (Tjmoutinho/Lactobacillus), a genome-scale metabolic model of Lacticaseibacillus paracasei. It holds 8 reactions and 6 genes.
The model file names no subsystems; reactions are grouped by the subsystem or pathway that their identifiers have in BiGG, VMH, KEGG or MetaCyc, so a group may be only a fragment of its pathway.

1. D-erythrose 4-phosphate:NAD+ oxidoreductase, EC 1.2.1.72
   H2O + NAD + D-Erythrose4-phosphate => NADH + 2 H+ + 4-Phosphoerythronate  (cytosol)
   Genes: 1597__SBML_DOTsSBML_DOT__peg_._1545 or 1597__SBML_DOTsSBML_DOT__peg_._877

2. NAD-dependent threonine 4-phosphate dehydrogenase, EC 1.1.1.262
   NAD + 4-(Phosphonooxy)-threonine <=> NADH + H+ + 2-Amino-3-oxo-4-phosphonooxybutyrate  (cytosol)
   Genes: 1597__SBML_DOTsSBML_DOT__peg_._2715 or 1597__SBML_DOTsSBML_DOT__peg_._2715

3. rxn05116
   H+ + 2-Amino-3-oxo-4-phosphonooxybutyrate => CO2 + 3-Amino-2-oxopropyl phosphate  (cytosol)
   Genes: 1597__SBML_DOTsSBML_DOT__peg_._2715

4. ATP:pyridoxal 5'-phosphotransferase, EC 2.7.1.35
   ATP + Pyridoxal <=> ADP + Pyridoxal phosphate + H+  (cytosol)
   Genes: 1597__SBML_DOTsSBML_DOT__peg_._495 or 1597__SBML_DOTsSBML_DOT__peg_._325

5. O-Phospho-4-hydroxy-L-threonine phospho-lyase (adding water), EC 4.2.3.1
   H2O + 4-(Phosphonooxy)-threonine => Phosphate + 4-Hydroxy-L-threonine  (cytosol)
   Genes: 1597__SBML_DOTsSBML_DOT__peg_._324

6. ATP:pyridoxine 5'-phosphotransferase, EC 2.7.1.-, 2.7.1.35
   ATP + Pyridoxol <=> ADP + H+ + Pyridoxine phosphate  (cytosol)
   Genes: 1597__SBML_DOTsSBML_DOT__peg_._495 or 1597__SBML_DOTsSBML_DOT__peg_._325

7. ATP:pyridoxal 5'-phosphotransferase, EC 2.7.1.35
   ATP + PM <=> ADP + H+ + Pyridoxamine phosphate  (cytosol)
   Genes: 1597__SBML_DOTsSBML_DOT__peg_._495 or 1597__SBML_DOTsSBML_DOT__peg_._325

8. Pyridoxal 5-phosphate synthase
   L-Glutamine + Glyceraldehyde3-phosphate + D-Ribulose5-phosphate => 3 H2O + Phosphate + Pyridoxal phosphate + L-Glutamate + H+  (cytosol)